A KEGG organism pathway
Organism: Sinorhizobium meliloti RMO17 (Prokaryotes > Bacteria > Alphaproteobacteria > Sinorhizobium) (part 1 of 2)
Projected from a reference pathway through KEGG orthologs, so not all of it need apply to this organism.

Reaction sequence 1 (genes listed for only part of it)
1. CO2 + D-Ribulose 1,5-bisphosphate <=> 3-Phospho-D-glycerate. D-Ribulose 1,5-bisphosphate + CO2 + H2O <=> 2 3-Phospho-D-glycerate (R00024, EC 4.1.1.39). Catalysed by ribulose-bisphosphate carboxylase large chain: rbcL (DU99_32375); ribulose-bisphosphate carboxylase small chain: DU99_32380.
2. 3-Phospho-D-glycerate <=> 3-Phospho-D-glyceroyl phosphate. ATP + 3-Phospho-D-glycerate <=> ADP + 3-Phospho-D-glyceroyl phosphate (R01512, EC 2.7.2.3). Catalysed by phosphoglycerate kinase: pgk (DU99_15310).
3. 3-Phospho-D-glyceroyl phosphate <=> D-Glyceraldehyde 3-phosphate. D-Glyceraldehyde 3-phosphate + Orthophosphate + NAD+ <=> 3-Phospho-D-glyceroyl phosphate + NADH + H+ (R01061, EC 1.2.1.12). Catalysed by glyceraldehyde 3-phosphate dehydrogenase (phosphorylating): gapA (DU99_15300).
4. D-Glyceraldehyde 3-phosphate <=> Glycerone phosphate (R01015, EC 5.3.1.1). Catalysed by triosephosphate isomerase (TIM): DU99_07535.
5. D-Glyceraldehyde 3-phosphate + Glycerone phosphate <=> D-Fructose 1,6-bisphosphate. D-Fructose 1,6-bisphosphate <=> Glycerone phosphate + D-Glyceraldehyde 3-phosphate (R01068, EC 4.1.2.13). Catalysed by fructose-bisphosphate aldolase, class I: DU99_15315; fructose-bisphosphate aldolase, class II: DU99_29110, DU99_32370.
6. D-Fructose 1,6-bisphosphate <=> D-Fructose 6-phosphate. D-Fructose 1,6-bisphosphate + H2O <=> D-Fructose 6-phosphate + Orthophosphate (R00762, EC 3.1.3.11). Catalysed by fructose-1,6-bisphosphatase I: DU99_32355.
7. D-Fructose 6-phosphate + D-Glyceraldehyde 3-phosphate <=> D-Erythrose 4-phosphate + D-Xylulose 5-phosphate (R01067, EC 2.2.1.1). Catalysed by transketolase: DU99_09270, DU99_09275, DU99_14255, DU99_15295, DU99_32365.
8. D-Erythrose 4-phosphate + Glycerone phosphate <=> Sedoheptulose 1,7-bisphosphate. Sedoheptulose 1,7-bisphosphate <=> Glycerone phosphate + D-Erythrose 4-phosphate (R01829, EC 4.1.2.13). Catalysed by fructose-bisphosphate aldolase, class I: DU99_15315; fructose-bisphosphate aldolase, class II: DU99_29110, DU99_32370.
9. From the product of step 7: D-Erythrose 4-phosphate + D-Fructose 6-phosphate <=> Sedoheptulose 7-phosphate + D-Glyceraldehyde 3-phosphate. Sedoheptulose 7-phosphate + D-Glyceraldehyde 3-phosphate <=> D-Erythrose 4-phosphate + D-Fructose 6-phosphate (R08575, EC 2.2.1.2). Catalysed by transaldolase: DU99_16750.
10. From the product of step 8: Sedoheptulose 1,7-bisphosphate <=> Sedoheptulose 7-phosphate. Reaction R01845. No gene is listed for this step.
11. Sedoheptulose 7-phosphate + D-Glyceraldehyde 3-phosphate <=> D-Ribose 5-phosphate + D-Xylulose 5-phosphate (R01641, EC 2.2.1.1). Catalysed by transketolase: DU99_09270, DU99_09275, DU99_14255, DU99_15295, DU99_32365.
12. D-Ribose 5-phosphate <=> D-Ribulose 5-phosphate (R01056, EC 5.3.1.6). Catalysed by ribose 5-phosphate isomerase A: DU99_10115; ribose 5-phosphate isomerase B: DU99_31445.
13. From the product of step 11: D-Xylulose 5-phosphate <=> D-Ribulose 5-phosphate. D-Ribulose 5-phosphate <=> D-Xylulose 5-phosphate (R01529, EC 5.1.3.1). Catalysed by ribulose-phosphate 3-epimerase: DU99_09610, DU99_32390.
14. D-Ribulose 5-phosphate <=> D-Ribulose 1,5-bisphosphate. ATP + D-Ribulose 5-phosphate <=> ADP + D-Ribulose 1,5-bisphosphate (R01523, EC 2.7.1.19). Catalysed by phosphoribulokinase: DU99_32360.

Reaction sequence 2
1. beta-D-Glucose 6-phosphate <=> D-Glucono-1,5-lactone 6-phosphate. beta-D-Glucose 6-phosphate + NADP+ <=> D-Glucono-1,5-lactone 6-phosphate + NADPH + H+ (R02736, EC 1.1.1.363, 1.1.1.49). Catalysed by glucose-6-phosphate 1-dehydrogenase: DU99_03600. Alternatively: beta-D-Glucose 6-phosphate + NAD+ <=> D-Glucono-1,5-lactone 6-phosphate + NADH + H+ (R10907, EC 1.1.1.363). Catalysed by glucose-6-phosphate 1-dehydrogenase: DU99_03600.
2. D-Glucono-1,5-lactone 6-phosphate <=> 6-Phospho-D-gluconate. D-Glucono-1,5-lactone 6-phosphate + H2O <=> 6-Phospho-D-gluconate (R02035, EC 3.1.1.31). Catalysed by 6-phosphogluconolactonase: DU99_03595.
3. 6-Phospho-D-gluconate <=> D-Ribulose 5-phosphate. 6-Phospho-D-gluconate + NADP+ <=> D-Ribulose 5-phosphate + CO2 + NADPH + H+ (R01528, EC 1.1.1.44). Catalysed by 6-phosphogluconate dehydrogenase: DU99_10495. Alternatively: 6-Phospho-D-gluconate + NAD+ <=> D-Ribulose 5-phosphate + CO2 + NADH + H+ (R10221, EC 1.1.1.343). Catalysed by 6-phosphogluconate dehydrogenase: DU99_10495.
4. D-Ribulose 5-phosphate <=> D-Xylulose 5-phosphate. Reaction R01529 (DU99_09610, DU99_32390), as in step 13 of reaction sequence 1.
5. From the product of step 3: D-Ribulose 5-phosphate <=> D-Ribose 5-phosphate. Reaction R01056 (DU99_10115, DU99_31445), as in step 12 of reaction sequence 1.
6. D-Ribose 5-phosphate + D-Xylulose 5-phosphate <=> Sedoheptulose 7-phosphate + D-Glyceraldehyde 3-phosphate. Reaction R01641 (DU99_09270, DU99_09275, DU99_14255, DU99_15295, DU99_32365), as in step 11 of reaction sequence 1.
7. Sedoheptulose 7-phosphate + D-Glyceraldehyde 3-phosphate <=> D-Erythrose 4-phosphate + D-Fructose 6-phosphate. Reaction R08575 (DU99_16750), as in step 9 of reaction sequence 1.
8. D-Erythrose 4-phosphate + D-Xylulose 5-phosphate <=> D-Fructose 6-phosphate + D-Glyceraldehyde 3-phosphate. Reaction R01067 (DU99_09270, DU99_09275, DU99_14255, DU99_15295, DU99_32365), as in step 7 of reaction sequence 1.
9. D-Fructose 6-phosphate <=> alpha-D-Glucose 6-phosphate. alpha-D-Glucose 6-phosphate <=> D-Fructose 6-phosphate (R13199, EC 5.3.1.9). Catalysed by glucose-6-phosphate isomerase: DU99_02580; glucose-6-phosphate isomerase, archaeal: DU99_14175, DU99_27690.
10. alpha-D-Glucose 6-phosphate <=> beta-D-Glucose 6-phosphate (R02739, EC 5.3.1.9). Catalysed by glucose-6-phosphate isomerase: DU99_02580; glucose-6-phosphate isomerase, archaeal: DU99_14175, DU99_27690.

Reaction sequence 3
1. Nitrate <=> Nitrite. Nitrite + Acceptor + H2O <=> Nitrate + Reduced acceptor (R00798, EC 1.7.99.-). Catalysed by assimilatory nitrate reductase catalytic subunit: DU99_27875; nitrate reductase (cytochrome): DU99_22690; nitrate reductase (cytochrome), electron transfer subunit: DU99_22695.
  Alternative to step 1: Nitrate => Nitrite. 2 Ferrocytochrome + Nitrate <=> 2 Ferricytochrome + Nitrite + H2O (R03071, EC 1.9.6.1). Catalysed by nitrate reductase (cytochrome): DU99_22690.
2. Nitrite <=> Nitric oxide. Nitric oxide + H2O + Ferricytochrome c <=> Nitrite + Ferrocytochrome c + H+ (R00783, EC 1.7.2.1). Catalysed by nitrite reductase (NO-forming): DU99_22655. Alternatively: Nitric oxide + H2O + Oxidized azurin <=> Nitrite + Reduced azurin + H+ (R00785, EC 1.7.2.1). Catalysed by nitrite reductase (NO-forming): DU99_22655.
3. Nitric oxide <=> Nitrous oxide. 2 Nitric oxide + 2 Ferrocytochrome c + 2 H+ <=> Nitrous oxide + 2 Ferricytochrome c + H2O (R00294, EC 1.7.2.5). Catalysed by nitric oxide reductase subunit C: DU99_22590; nitric oxide reductase subunit B: DU99_22595.
4. Nitrous oxide <=> Nitrogen. Nitrogen + 2 Ferricytochrome c + H2O <=> Nitrous oxide + 2 Ferrocytochrome c + 2 H+ (R02804, EC 1.7.2.4). Catalysed by nitrous-oxide reductase: DU99_22840.

Reaction sequence 4
1. beta-D-Glucose 6-phosphate <=> D-Glucono-1,5-lactone 6-phosphate. Reaction R02736 (DU99_03600), as in step 1 of reaction sequence 2.
2. D-Glucono-1,5-lactone 6-phosphate <=> 6-Phospho-D-gluconate. Reaction R02035 (DU99_03595), as in step 2 of reaction sequence 2.
3. 6-Phospho-D-gluconate <=> 2-Dehydro-3-deoxy-6-phospho-D-gluconate. 6-Phospho-D-gluconate <=> 2-Dehydro-3-deoxy-6-phospho-D-gluconate + H2O (R02036, EC 4.2.1.12). Catalysed by phosphogluconate dehydratase: DU99_03590.
4. 2-Dehydro-3-deoxy-6-phospho-D-gluconate <=> D-Glyceraldehyde 3-phosphate + Pyruvate (R05605, EC 4.1.2.14). Catalysed by 2-dehydro-3-deoxyphosphogluconate aldolase / (4S)-4-hydroxy-2-oxoglutarate aldolase: DU99_14180, DU99_15905.

Reaction sequence 5
1. Ectoine <=> N(alpha)-Acetyl-L-2,4-diaminobutyrate. Ectoine + H2O <=> N(alpha)-Acetyl-L-2,4-diaminobutyrate (R09800, EC 3.5.4.44). Catalysed by ectoine hydrolase: DU99_31140.
2. N(alpha)-Acetyl-L-2,4-diaminobutyrate <=> L-2,4-Diaminobutanoate. N(alpha)-Acetyl-L-2,4-diaminobutyrate + H2O <=> L-2,4-Diaminobutanoate + Acetate (R09801, EC 3.5.1.125). Catalysed by N2-acetyl-L-2,4-diaminobutanoate deacetylase: DU99_31135.
3. L-2,4-Diaminobutanoate <=> L-Aspartate 4-semialdehyde. L-Glutamate + L-Aspartate 4-semialdehyde <=> 2-Oxoglutarate + L-2,4-Diaminobutanoate (R06977, EC 2.6.1.76). Catalysed by L-2,4-diaminobutyrate transaminase: DU99_31195.
4. L-Aspartate 4-semialdehyde <=> L-Aspartate. L-Aspartate 4-semialdehyde + NAD+ + H2O <=> L-Aspartate + NADH + H+ (R09805, EC 1.2.1.-). Catalysed by aspartate-semialdehyde dehydrogenase: DU99_31190.

Reaction sequence 6
1. Nitrate <=> Nitrite. Reaction R00798 (DU99_27875, DU99_22690, DU99_22695), as in step 1 of reaction sequence 3.
2. Nitrite <=> Ammonia. Ammonia + 3 NAD+ + 2 H2O <=> Nitrite + 3 NADH + 3 H+ (R00787, EC 1.7.1.4). Catalysed by nitrite reductase [NAD(P)H] small subunit: DU99_27880; nitrite reductase [NAD(P)H] large subunit: DU99_27885. Alternatively: Ammonia + 3 NADP+ + 2 H2O <=> Nitrite + 3 NADPH + 3 H+ (R00789, EC 1.7.1.4). Catalysed by nitrite reductase [NAD(P)H] small subunit: DU99_27880; nitrite reductase [NAD(P)H] large subunit: DU99_27885.

Reaction sequence 7
1. Acetyl-CoA <=> Acetyl phosphate. Acetyl-CoA + Orthophosphate <=> CoA + Acetyl phosphate (R00230, EC 2.3.1.8). Catalysed by phosphate acetyltransferase: DU99_20210, DU99_24210, DU99_28575.
2. Acetyl phosphate <=> Acetate. ATP + Acetate <=> ADP + Acetyl phosphate (R00315, EC 2.7.2.1). Catalysed by acetate kinase: DU99_24205, DU99_29150.

Reaction sequence 8
1. (S)-Malate <=> Pyruvate + CO2. (S)-Malate + NADP+ <=> Pyruvate + CO2 + NADPH + H+ (R00216, EC 1.1.1.40). Catalysed by malate dehydrogenase (oxaloacetate-decarboxylating)(NADP+): DU99_02105, DU99_10025.
2. Pyruvate <=> Phosphoenolpyruvate. ATP + Pyruvate + Orthophosphate <=> AMP + Phosphoenolpyruvate + Diphosphate (R00206, EC 2.7.9.1). Catalysed by pyruvate, orthophosphate dikinase: DU99_04805.

Reaction sequence 9 (genes listed for only part of it)
1. Acetyl-CoA <=> Pyruvate. Reaction R01196 or R10866. No gene is listed for this step.
2. Pyruvate <=> Phosphoenolpyruvate. Reaction R00206 (DU99_04805), as in step 2 of reaction sequence 8.
3. Phosphoenolpyruvate <=> Oxaloacetate. Reaction R00345. No gene is listed for this step.
  Alternative to steps 2-3: Pyruvate <=> Oxaloacetate. ATP + Pyruvate + HCO3- <=> ADP + Orthophosphate + Oxaloacetate (R00344, EC 6.4.1.1). Catalysed by pyruvate carboxylase: DU99_17675.
4. Oxaloacetate <=> (S)-Malate. (S)-Malate + NAD+ <=> Oxaloacetate + NADH + H+ (R00342, EC 1.1.1.37). Catalysed by malate dehydrogenase: DU99_16830.
5. (S)-Malate <=> Fumarate. (S)-Malate <=> Fumarate + H2O (R01082, EC 4.2.1.2). Catalysed by fumarate hydratase, class II: fumC (DU99_10130).
6. Fumarate <=> Succinate. Quinone + Succinate <=> Hydroquinone + Fumarate (R02164, EC 1.3.5.1). Catalysed by succinate dehydrogenase flavoprotein subunit: DU99_16900; succinate dehydrogenase iron-sulfur subunit: DU99_16895; succinate dehydrogenase cytochrome b subunit: DU99_16910; succinate dehydrogenase membrane anchor subunit: DU99_16905.
7. Succinate <=> Succinyl-CoA. ATP + Succinate + CoA <=> ADP + Orthophosphate + Succinyl-CoA (R00405, EC 6.2.1.5). Catalysed by succinyl-CoA synthetase alpha subunit: DU99_16820; succinyl-CoA synthetase beta subunit: sucC (DU99_16825).
8. Succinyl-CoA <=> 2-Oxoglutarate. Reaction R01197. No gene is listed for this step.
9. 2-Oxoglutarate <=> Isocitrate. Isocitrate + NADP+ <=> 2-Oxoglutarate + CO2 + NADPH + H+ (R00267, EC 1.1.1.42). Catalysed by isocitrate dehydrogenase: DU99_09800.
10. Isocitrate <=> cis-Aconitate. Isocitrate <=> cis-Aconitate + H2O (R01900, EC 4.2.1.3). Catalysed by aconitate hydratase A / 2-methylisocitrate dehydratase: DU99_17435.
11. cis-Aconitate <=> Citrate. Citrate <=> cis-Aconitate + H2O (R01325, EC 4.2.1.3). Catalysed by aconitate hydratase A / 2-methylisocitrate dehydratase: DU99_17435.
12. Citrate <=> (3S)-Citryl-CoA. Reaction R01322. No gene is listed for this step.
13. (3S)-Citryl-CoA <=> Oxaloacetate + Acetyl-CoA. Reaction R00354. No gene is listed for this step.

Reaction sequence 10 (genes listed for only part of it)
1. Phenylacetic acid <=> Phenylacetyl-CoA. Reaction R02539. No gene is listed for this step.
2. Phenylacetyl-CoA <=> 2-(1,2-Epoxy-1,2-dihydrophenyl)acetyl-CoA. Phenylacetyl-CoA + Oxygen + NADPH + H+ <=> 2-(1,2-Epoxy-1,2-dihydrophenyl)acetyl-CoA + H2O + NADP+ (R09838, EC 1.14.13.149). Catalysed by ring-1,2-phenylacetyl-CoA epoxidase subunit PaaA: DU99_25775; ring-1,2-phenylacetyl-CoA epoxidase subunit PaaB: paaB (DU99_25780); ring-1,2-phenylacetyl-CoA epoxidase subunit PaaC: DU99_25785; ring-1,2-phenylacetyl-CoA epoxidase subunit PaaD: DU99_25790; ring-1,2-phenylacetyl-CoA epoxidase subunit PaaE: DU99_25795.
3. 2-(1,2-Epoxy-1,2-dihydrophenyl)acetyl-CoA <=> 2-Oxepin-2(3H)-ylideneacetyl-CoA (R09837, EC 5.3.3.18). Catalysed by 2-(1,2-epoxy-1,2-dihydrophenyl)acetyl-CoA isomerase: DU99_25810.
4. 2-Oxepin-2(3H)-ylideneacetyl-CoA <=> 3-Oxo-5,6-dehydrosuberyl-CoA semialdehyde. 2-Oxepin-2(3H)-ylideneacetyl-CoA + H2O <=> 3-Oxo-5,6-dehydrosuberyl-CoA semialdehyde (R09836, EC 3.3.2.12). Catalysed by oxepin-CoA hydrolase / 3-oxo-5,6-dehydrosuberyl-CoA semialdehyde dehydrogenase: DU99_25800.
5. 3-Oxo-5,6-dehydrosuberyl-CoA semialdehyde <=> 3-Oxo-5,6-dehydrosuberyl-CoA. 3-Oxo-5,6-dehydrosuberyl-CoA semialdehyde + NADP+ + H2O <=> 3-Oxo-5,6-dehydrosuberyl-CoA + NADPH + H+ (R09820, EC 1.2.1.91). Catalysed by oxepin-CoA hydrolase / 3-oxo-5,6-dehydrosuberyl-CoA semialdehyde dehydrogenase: DU99_25800.
6. 3-Oxo-5,6-dehydrosuberyl-CoA <=> 5-Carboxy-2-pentenoyl-CoA. 3-Oxo-5,6-dehydrosuberyl-CoA + CoA <=> 5-Carboxy-2-pentenoyl-CoA + Acetyl-CoA (R09839, EC 2.3.1.223). Catalysed by 2-(1,2-epoxy-1,2-dihydrophenyl)acetyl-CoA isomerase: DU99_25810.
7. 5-Carboxy-2-pentenoyl-CoA <=> (3S)-3-Hydroxyadipyl-CoA. 5-Carboxy-2-pentenoyl-CoA + H2O <=> (3S)-3-Hydroxyadipyl-CoA (R06942, EC 4.2.1.17). Catalysed by enoyl-CoA hydratase: DU99_01965; 3-hydroxyacyl-CoA dehydrogenase / enoyl-CoA hydratase / 3-hydroxybutyryl-CoA epimerase: DU99_02810.
8. (3S)-3-Hydroxyadipyl-CoA <=> 3-Oxoadipyl-CoA. (3S)-3-Hydroxyadipyl-CoA + NAD+ <=> 3-Oxoadipyl-CoA + NADH + H+ (R06941, EC 1.1.1.157, 1.1.1.35). Catalysed by 3-hydroxybutyryl-CoA dehydrogenase: DU99_14680; 3-hydroxyacyl-CoA dehydrogenase / enoyl-CoA hydratase / 3-hydroxybutyryl-CoA epimerase: DU99_02810.
9. 3-Oxoadipyl-CoA <=> Succinyl-CoA. Succinyl-CoA + Acetyl-CoA <=> CoA + 3-Oxoadipyl-CoA (R00829, EC 2.3.1.174). Catalysed by 3-oxoadipyl-CoA thiolase: DU99_26060.

Reaction sequence 11 (genes listed for only part of it)
1. Glycine <=> L-Serine. 5,10-Methylenetetrahydrofolate + Glycine + H2O <=> Tetrahydrofolate + L-Serine (R00945, EC 2.1.2.1). Catalysed by glycine hydroxymethyltransferase: glyA (DU99_06255).
2. L-Serine <=> Hydroxypyruvate. L-Serine + Glyoxylate <=> Hydroxypyruvate + Glycine (R00588, EC 2.6.1.45). Catalysed by alanine-glyoxylate transaminase / serine-glyoxylate transaminase / serine-pyruvate transaminase: DU99_21930.
3. Hydroxypyruvate <=> D-Glycerate. D-Glycerate + NAD+ <=> Hydroxypyruvate + NADH + H+ (R01388, EC 1.1.1.26, 1.1.1.81). Catalysed by glyoxylate reductase: DU99_00890; glyoxylate/hydroxypyruvate reductase: DU99_00795, DU99_20930.
4. D-Glycerate <=> 2-Phospho-D-glycerate. D-Glycerate + ATP <=> 2-Phospho-D-glycerate + ADP (R08572, EC 2.7.1.165). Catalysed by glycerate 2-kinase: DU99_17745, DU99_22175, DU99_26625.
5. 2-Phospho-D-glycerate <=> Phosphoenolpyruvate. 2-Phospho-D-glycerate <=> Phosphoenolpyruvate + H2O (R00658, EC 4.2.1.11). Catalysed by enolase 1/2/3: eno (DU99_07565).
6. Phosphoenolpyruvate <=> Oxaloacetate. Reaction R00345. No gene is listed for this step.
7. Oxaloacetate <=> (S)-Malate. Reaction R00342 (DU99_16830), as in step 4 of reaction sequence 9.
8. (S)-Malate <=> L-Malyl-CoA. Reaction R01256. No gene is listed for this step.
9. L-Malyl-CoA <=> Glyoxylate. Reaction R00473. No gene is listed for this step.
10. Glyoxylate <=> Glycine. Reaction R00588 (DU99_21930), as in step 2 of reaction sequence 11.

Reaction sequence 12 (genes listed for only part of it)
1. 5-Amino-6-(1-D-ribitylamino)uracil <=> 5-Amino-5-(4-hydroxybenzyl)-6-(D-ribitylimino)-5,6-dihydrouracil. Reaction R12161. No gene is listed for this step.
2. 5-Amino-5-(4-hydroxybenzyl)-6-(D-ribitylimino)-5,6-dihydrouracil <=> 7,8-Didemethyl-8-hydroxy-5-deazariboflavin. Reaction R12162. No gene is listed for this step.
3. New starting compound: (2S)-2-Phospholactate <=> (2S)-Lactyl-2-diphospho-5'-guanosine. (2S)-2-Phospholactate + GTP <=> (2S)-Lactyl-2-diphospho-5'-guanosine + Diphosphate (R09397, EC 2.7.7.68). Catalysed by 2-phospho-L-lactate/phosphoenolpyruvate guanylyltransferase: DU99_18235.
4. (2S)-Lactyl-2-diphospho-5'-guanosine + 7,8-Didemethyl-8-hydroxy-5-deazariboflavin <=> Coenzyme F420-0. 7,8-Didemethyl-8-hydroxy-5-deazariboflavin + (2S)-Lactyl-2-diphospho-5'-guanosine <=> Coenzyme F420-0 + GMP (R09398, EC 2.7.8.28). Catalysed by LPPG:FO 2-phospho-L-lactate transferase: DU99_18230.
5. Coenzyme F420-0 <=> Coenzyme F420-1. Coenzyme F420-0 + GTP + L-Glutamate <=> Coenzyme F420-1 + GDP + Orthophosphate (R09399, EC 6.3.2.31). Catalysed by coenzyme F420-0:L-glutamate ligase / coenzyme F420-1:gamma-L-glutamate ligase: DU99_18225.
6. Coenzyme F420-1 <=> Coenzyme F420. Coenzyme F420-1 + GTP + L-Glutamate <=> Coenzyme F420 + GDP + Orthophosphate (R09400, EC 6.3.2.34). Catalysed by coenzyme F420-0:L-glutamate ligase / coenzyme F420-1:gamma-L-glutamate ligase: DU99_18225.

Reaction sequence 13
1. Sulfate <=> Adenylyl sulfate. ATP + Sulfate <=> Diphosphate + Adenylyl sulfate (R00529, EC 2.7.7.4). Catalysed by bifunctional enzyme CysN/CysC: DU99_23325, DU99_29735; sulfate adenylyltransferase subunit 1: DU99_04870; sulfate adenylyltransferase subunit 2: DU99_04875, DU99_23330, DU99_29740.
2. Adenylyl sulfate <=> 3'-Phosphoadenylyl sulfate. ATP + Adenylyl sulfate <=> ADP + 3'-Phosphoadenylyl sulfate (R00509, EC 2.7.1.25). Catalysed by bifunctional enzyme CysN/CysC: DU99_23325, DU99_29735.
3. 3'-Phosphoadenylyl sulfate <=> Sulfite. Thioredoxin + 3'-Phosphoadenylyl sulfate <=> Thioredoxin disulfide + Sulfite + Adenosine 3',5'-bisphosphate (R02021, EC 1.8.4.8). Catalysed by phosphoadenosine phosphosulfate reductase: DU99_04880.
4. Sulfite <=> Hydrogen sulfide. Hydrogen sulfide + 3 NADP+ + 3 H2O <=> Sulfite + 3 NADPH + 3 H+ (R00858, EC 1.8.1.2). Catalysed by sulfite reductase (NADPH) hemoprotein beta-component: DU99_07715.

Reaction sequence 14 (genes listed for only part of it)
1. D-Galacturonate <=> D-Tagaturonate (R01983, EC 5.3.1.12). Catalysed by glucuronate isomerase: DU99_28770.
2. D-Tagaturonate <=> D-Altronate. Reaction R02555. No gene is listed for this step.
3. D-Altronate <=> 2-Dehydro-3-deoxy-D-gluconate. Reaction R01540. No gene is listed for this step.
4. 2-Dehydro-3-deoxy-D-gluconate <=> 2-Dehydro-3-deoxy-6-phospho-D-gluconate. ATP + 2-Dehydro-3-deoxy-D-gluconate <=> ADP + 2-Dehydro-3-deoxy-6-phospho-D-gluconate (R01541, EC 2.7.1.45). Catalysed by 2-dehydro-3-deoxygluconokinase: DU99_13420.
5. 2-Dehydro-3-deoxy-6-phospho-D-gluconate <=> Pyruvate + D-Glyceraldehyde 3-phosphate. Reaction R05605 (DU99_14180, DU99_15905), as in step 4 of reaction sequence 4.

Further reactions
  Acetyl-CoA <=> Malonyl-CoA. ATP + Acetyl-CoA + HCO3- <=> ADP + Orthophosphate + Malonyl-CoA (R00742, EC 6.4.1.2). Catalysed by acetyl-CoA carboxylase, biotin carboxylase subunit: DU99_06875; acetyl-CoA carboxylase carboxyl transferase subunit alpha: DU99_14875; acetyl-CoA carboxylase carboxyl transferase subunit beta: DU99_00145; acetyl-CoA carboxylase biotin carboxyl carrier protein: DU99_06880.
  3-Hydroxypropionyl-CoA <=> Propenoyl-CoA. 3-Hydroxypropionyl-CoA <=> Propenoyl-CoA + H2O (R03045, EC 4.2.1.17). Catalysed by enoyl-CoA hydratase: DU99_01965; 3-hydroxyacyl-CoA dehydrogenase / enoyl-CoA hydratase / 3-hydroxybutyryl-CoA epimerase: DU99_02810.
  Propanoyl-CoA <=> (S)-Methylmalonyl-CoA. ATP + Propanoyl-CoA + HCO3- <=> ADP + Orthophosphate + (S)-Methylmalonyl-CoA (R01859, EC 6.4.1.3). Catalysed by propionyl-CoA carboxylase alpha subunit: DU99_26295; propionyl-CoA carboxylase beta subunit: DU99_26300.
  (S)-Methylmalonyl-CoA <=> (R)-Methylmalonyl-CoA. (R)-Methylmalonyl-CoA <=> (S)-Methylmalonyl-CoA (R02765, EC 5.1.99.1). Catalysed by methylmalonyl-CoA/ethylmalonyl-CoA epimerase: DU99_06680.
  (R)-Methylmalonyl-CoA <=> Succinyl-CoA (R00833, EC 5.4.99.2). Catalysed by methylmalonyl-CoA mutase: DU99_26290.
  Crotonoyl-CoA <=> (S)-3-Hydroxybutanoyl-CoA. (S)-3-Hydroxybutanoyl-CoA <=> Crotonoyl-CoA + H2O (R03026, EC 4.2.1.17). Catalysed by enoyl-CoA hydratase: DU99_01965; 3-hydroxyacyl-CoA dehydrogenase / enoyl-CoA hydratase / 3-hydroxybutyryl-CoA epimerase: DU99_02810.
  (S)-3-Hydroxybutanoyl-CoA <=> Acetoacetyl-CoA. (S)-3-Hydroxybutanoyl-CoA + NAD+ <=> Acetoacetyl-CoA + NADH + H+ (R01975, EC 1.1.1.35). Catalysed by 3-hydroxyacyl-CoA dehydrogenase / enoyl-CoA hydratase / 3-hydroxybutyryl-CoA epimerase: DU99_02810; 3-hydroxyacyl-CoA dehydrogenase: DU99_25815.
  Acetoacetyl-CoA <=> Acetyl-CoA. 2 Acetyl-CoA <=> CoA + Acetoacetyl-CoA (R00238, EC 2.3.1.9). Catalysed by acetyl-CoA C-acetyltransferase: DU99_02815, DU99_04570, DU99_09235, DU99_17605, DU99_22050.
  Catechol <=> 2-Hydroxymuconate semialdehyde. Catechol + Oxygen <=> 2-Hydroxymuconate semialdehyde (R00816, EC 1.13.11.2). Catalysed by catechol 2,3-dioxygenase: DU99_05090.
  2-Hydroxymuconate <=> gamma-Oxalocrotonate (R03966, EC 5.3.2.6). Catalysed by 4-oxalocrotonate tautomerase: DU99_10695, DU99_22890, DU99_32320.
  4-Methylcatechol <=> 2-Hydroxy-5-methyl-cis,cis-muconic semialdehyde. 4-Methylcatechol + Oxygen <=> 2-Hydroxy-5-methyl-cis,cis-muconic semialdehyde (R05295, EC 1.13.11.2). Catalysed by catechol 2,3-dioxygenase: DU99_05090.
  2-Hydroxy-5-methyl-cis,cis-muconate <=> 2-Oxo-5-methyl-cis-muconate (R05389, EC 5.3.2.6). Catalysed by 4-oxalocrotonate tautomerase: DU99_10695, DU99_22890, DU99_32320.
  Acetoacetyl-CoA <=> (R)-3-Hydroxybutanoyl-CoA. (R)-3-Hydroxybutanoyl-CoA + NADP+ <=> Acetoacetyl-CoA + NADPH + H+ (R01977, EC 1.1.1.36). Catalysed by acetoacetyl-CoA reductase: DU99_17600.
  (2S)-Ethylmalonyl-CoA <=> (2R)-Ethylmalonyl-CoA (R09979, EC 5.1.99.1). Catalysed by methylmalonyl-CoA/ethylmalonyl-CoA epimerase: DU99_06680.
  Oxaloacetate + Acetyl-CoA <=> Citrate. Citrate + CoA <=> Acetyl-CoA + H2O + Oxaloacetate (R00351, EC 2.3.3.1). Catalysed by citrate synthase: gltA (DU99_07910).
  Isocitrate <=> Oxalosuccinate. Isocitrate + NADP+ <=> Oxalosuccinate + NADPH + H+ (R01899, EC 1.1.1.42). Catalysed by isocitrate dehydrogenase: DU99_09800.
  Oxalosuccinate <=> 2-Oxoglutarate. Oxalosuccinate <=> 2-Oxoglutarate + CO2 (R00268, EC 1.1.1.42). Catalysed by isocitrate dehydrogenase: DU99_09800.
  2-Oxoglutarate <=> L-Glutamate. L-Glutamate + NADP+ + H2O <=> 2-Oxoglutarate + Ammonia + NADPH + H+ (R00248, EC 1.4.1.13, 1.4.1.4). Catalysed by glutamate dehydrogenase (NADP+): DU99_24800; glutamate synthase (NADPH) large chain: DU99_15535; glutamate synthase (NADPH) small chain: gltD (DU99_15530).
  5-Oxopentanoate <=> Glutarate. 5-Oxopentanoate + NAD+ + H2O <=> Glutarate + NADH + H+ (R02401, EC 1.2.1.20). Catalysed by succinate-semialdehyde dehydrogenase / glutarate-semialdehyde dehydrogenase: gabD (DU99_00070), gabD (DU99_20910), gabD (DU99_23525), DU99_24715, gabD (DU99_29145), DU99_31410.
  (S)-2-Hydroxyglutarate <=> 2-Oxoglutarate. (S)-2-Hydroxyglutarate + Quinone <=> 2-Oxoglutarate + Hydroquinone (R12217, EC 1.1.5.13). Catalysed by (S)-2-hydroxyglutarate dehydrogenase: DU99_32785.
  Glutarate <=> Glutaryl-CoA. Glutarate + Succinyl-CoA <=> Glutaryl-CoA + Succinate (R13035, EC 2.8.3.-). Catalysed by glutaryl-CoA transferase: DU99_29160.
  Glutaryl-CoA <=> Crotonoyl-CoA. Glutaryl-CoA + Electron-transferring flavoprotein <=> Crotonoyl-CoA + Reduced electron-transferring flavoprotein + CO2 (R02488, EC 1.3.8.6). Catalysed by glutaryl-CoA dehydrogenase: DU99_29165.
  D-Lysine <=> 6-Amino-2-oxohexanoate (R13034). Catalysed by D-lysine oxidase: DU99_03815.
  Delta1-Piperideine-2-carboxylate <=> L-Pipecolate. L-Pipecolate + NADP+ <=> Delta1-Piperideine-2-carboxylate + NADPH + H+ (R02203, EC 1.5.1.21). Catalysed by delta1-piperideine-2-carboxylate reductase: DU99_32065.
  L-Pipecolate <=> (S)-2,3,4,5-Tetrahydropyridine-2-carboxylate. (S)-2,3,4,5-Tetrahydropyridine-2-carboxylate <=> L-Pipecolate (R08414). Catalysed by L-pipecolate oxidase: DU99_12400.
  L-2-Aminoadipate 6-semialdehyde <=> L-2-Aminoadipate (R13037). Catalysed by L-aminoadipate-semialdehyde dehydrogenase: DU99_17725.
  2-Oxoadipate <=> (R)-2-Hydroxyglutarate. 2-Oxoadipate + Oxygen <=> (R)-2-Hydroxyglutarate + CO2 (R13011, EC 1.13.11.93). Catalysed by 2-oxoadipate dioxygenase/decarboxylase: DU99_17715.
  trans-Cinnamate <=> cis-3-(3-Carboxyethenyl)-3,5-cyclohexadiene-1,2-diol. trans-Cinnamate + Oxygen + NADH + H+ <=> cis-3-(3-Carboxyethenyl)-3,5-cyclohexadiene-1,2-diol + NAD+ (R06783, EC 1.14.12.19). Catalysed by 3-phenylpropionate/trans-cinnamate dioxygenase ferredoxin reductase component: DU99_04080, DU99_14025, DU99_14045, DU99_24445, DU99_30405; 3-phenylpropionate/trans-cinnamate dioxygenase ferredoxin component: DU99_14040, DU99_24435, DU99_30410.
  4-Methylbenzyl alcohol <=> p-Tolualdehyde. 4-Methylbenzyl alcohol + NAD+ <=> p-Tolualdehyde + NADH + H+ (R05282, EC 1.1.1.90). Catalysed by aryl-alcohol dehydrogenase: DU99_18625.
  2-Methylbenzyl alcohol <=> 2-Methylbenzaldehyde. 2-Methylbenzyl alcohol + NAD+ <=> 2-Methylbenzaldehyde + NADH + H+ (R05348, EC 1.1.1.90). Catalysed by aryl-alcohol dehydrogenase: DU99_18625.
  3-Methylbenzyl alcohol <=> 3-Methylbenzaldehyde. 3-Methylbenzyl alcohol + NAD+ <=> 3-Methylbenzaldehyde + NADH + H+ (R05347, EC 1.1.1.90). Catalysed by aryl-alcohol dehydrogenase: DU99_18625.
  Acetate <=> Acetyl-CoA. ATP + Acetate + CoA <=> AMP + Diphosphate + Acetyl-CoA (R00235, EC 6.2.1.1). Catalysed by acetyl-CoA synthetase: DU99_14605, DU99_17910.
  Formate + Tetrahydrofolate <=> 10-Formyltetrahydrofolate. Tetrahydrofolate + Formate + ATP <=> ADP + Orthophosphate + 10-Formyltetrahydrofolate (R00943, EC 6.3.4.3). Catalysed by formate--tetrahydrofolate ligase: DU99_13330.
  10-Formyltetrahydrofolate <=> 5,10-Methenyltetrahydrofolate. 5,10-Methenyltetrahydrofolate + H2O <=> 10-Formyltetrahydrofolate + H+ (R01655, EC 3.5.4.9). Catalysed by methylenetetrahydrofolate dehydrogenase (NADP+) / methenyltetrahydrofolate cyclohydrolase: DU99_00445, DU99_03540.
  5,10-Methenyltetrahydrofolate <=> 5,10-Methylenetetrahydrofolate. 5,10-Methylenetetrahydrofolate + NADP+ <=> 5,10-Methenyltetrahydrofolate + NADPH (R01220, EC 1.5.1.5). Catalysed by methylenetetrahydrofolate dehydrogenase (NADP+) / methenyltetrahydrofolate cyclohydrolase: DU99_00445, DU99_03540.
  5,10-Methylenetetrahydrofolate <=> 5-Methyltetrahydrofolate. 5-Methyltetrahydrofolate + NAD+ <=> 5,10-Methylenetetrahydrofolate + NADH + H+ (R07168, EC 1.5.1.54). Catalysed by methylenetetrahydrofolate reductase (NADH): DU99_10780, DU99_12345.
  5-Aminopentanal <=> 5-Aminopentanoate. 5-Aminopentanal + NAD+ + H2O <=> 5-Aminopentanoate + NADH + H+ (R12215, EC 1.2.1.19). Catalysed by aminobutyraldehyde dehydrogenase: DU99_12695.
  Nicotinate <=> 6-Hydroxynicotinate. Nicotinate + H2O + 2 Ferricytochrome <=> 6-Hydroxynicotinate + 2 Ferrocytochrome + 2 H+ (R09473, EC 1.17.2.1). Catalysed by nicotinate dehydrogenase subunit A: DU99_31285; nicotinate dehydrogenase subunit B: DU99_31280.
  Maleic acid <=> Fumarate (R01087, EC 5.2.1.1). Catalysed by maleate isomerase: DU99_20155, DU99_31155.
  (2R)-3-Sulfolactate <=> 3-Sulfopyruvate. (2R)-3-Sulfolactate + NAD+ <=> 3-Sulfopyruvate + NADH + H+ (R07136, EC 1.1.1.337, 1.1.1.37). Catalysed by malate dehydrogenase: DU99_16830; L-2-hydroxycarboxylate dehydrogenase (NAD+): DU99_24705.
  D-Galactonate <=> 2-Dehydro-3-deoxy-D-galactonate. D-Galactonate <=> 2-Dehydro-3-deoxy-D-galactonate + H2O (R03033, EC 4.2.1.6). Catalysed by galactonate dehydratase: DU99_30760.
  L-Aspartate <=> 4-Phospho-L-aspartate. ATP + L-Aspartate <=> ADP + 4-Phospho-L-aspartate (R00480, EC 2.7.2.4). Catalysed by aspartate kinase: DU99_14515.
  4-Phospho-L-aspartate <=> L-Aspartate 4-semialdehyde. L-Aspartate 4-semialdehyde + Orthophosphate + NADP+ <=> 4-Phospho-L-aspartate + NADPH + H+ (R02291, EC 1.2.1.11). Catalysed by aspartate-semialdehyde dehydrogenase: DU99_17855.
  Trimethylamine <=> 2-(Methylthio)ethanesulfonate. Trimethylamine + Coenzyme M <=> 2-(Methylthio)ethanesulfonate + Dimethylamine (R09124, EC 2.1.1.250). Catalysed by trimethylamine---corrinoid protein Co-methyltransferase: DU99_04225, DU99_10735, DU99_12720, DU99_21980, DU99_29180.
  3-Oxopropanoate <=> Acetyl-CoA. 3-Oxopropanoate + CoA + NAD+ <=> Acetyl-CoA + CO2 + NADH + H+ (R00705, EC 1.2.1.18, 1.2.1.27). Catalysed by malonate-semialdehyde dehydrogenase (acetylating) / methylmalonate-semialdehyde dehydrogenase: DU99_03725.
  3-Oxopropanoate <=> Acetyl-CoA. 3-Oxopropanoate + CoA + NADP+ <=> Acetyl-CoA + CO2 + NADPH + H+ (R00706, EC 1.2.1.18). Catalysed by malonate-semialdehyde dehydrogenase (acetylating) / methylmalonate-semialdehyde dehydrogenase: DU99_03725.
  Oxaloacetate <=> Phosphoenolpyruvate. ATP + Oxaloacetate <=> ADP + Phosphoenolpyruvate + CO2 (R00341, EC 4.1.1.49). Catalysed by phosphoenolpyruvate carboxykinase (ATP): DU99_00220.
  2-Oxo-2,3-dihydrofuran-5-acetate <=> 3-Oxoadipate. 2-Oxo-2,3-dihydrofuran-5-acetate + H2O <=> 3-Oxoadipate (R02991, EC 3.1.1.24). Catalysed by 3-oxoadipate enol-lactonase: DU99_26110.
  3-(Methylthio)propanoyl-CoA <=> 3-(Methylthio)acryloyl-CoA. 3-(Methylthio)propanoyl-CoA + Acceptor <=> 3-(Methylthio)acryloyl-CoA + Reduced acceptor (R11130, EC 1.3.99.41). Catalysed by 3-(methylsulfanyl)propanoyl-CoA dehydrogenase: DU99_02820, DU99_04510.
  Benzyl alcohol <=> Benzaldehyde. Benzyl alcohol + NAD+ <=> Benzaldehyde + NADH + H+ (R01763, EC 1.1.1.90). Catalysed by aryl-alcohol dehydrogenase: DU99_18625.
  Methanol <=> Formaldehyde. Methanol + 2 Ferricytochrome cL <=> Formaldehyde + 2 Ferrocytochrome cL + 2 H+ (R01146, EC 1.1.2.10). Catalysed by lanthanide-dependent methanol dehydrogenase: DU99_32470.
  Thiosulfate <=> Tetrathionate. 2 Thiosulfate + 2 Ferricytochrome c <=> Tetrathionate + 2 Ferrocytochrome c (R00029, EC 1.8.2.2). Catalysed by thiosulfate dehydrogenase: DU99_20775.
  Thiosulfate <=> Sulfate. Thiosulfate + 5 H2O + 8 Ferricytochrome c <=> 2 Sulfate + 8 Ferrocytochrome c + 10 H+ (R10151). Catalysed by sulfur-oxidizing protein SoxY: DU99_20755, DU99_32500; sulfur-oxidizing protein SoxZ: DU99_20760.
  Hydrogen sulfide <=> Sulfur. Hydrogen sulfide + 2 Ferricytochrome c <=> Sulfur + 2 Ferrocytochrome c + 2 H+ (R09499, EC 1.8.2.3). Catalysed by sulfide dehydrogenase [flavocytochrome c] flavoprotein chain: DU99_20770.
  (Z)-But-2-ene-1,2,3-tricarboxylate <=> (2S,3R)-3-Hydroxybutane-1,2,3-tricarboxylate. (2S,3R)-3-Hydroxybutane-1,2,3-tricarboxylate <=> (Z)-But-2-ene-1,2,3-tricarboxylate + H2O (R04425, EC 4.2.1.99). Catalysed by aconitate hydratase A / 2-methylisocitrate dehydratase: DU99_17435.
  Acetaldehyde <=> Acetate. Acetaldehyde + NAD+ + H2O <=> Acetate + NADH + H+ (R00710, EC 1.2.1.3). Catalysed by aldehyde dehydrogenase (NAD+): DU99_13925, DU99_18035, DU99_20920, DU99_29375.
  Acetaldehyde <=> Acetate. Acetaldehyde + NADP+ + H2O <=> Acetate + NADPH + H+ (R00711, EC 1.2.1.-). Catalysed by aldehyde dehydrogenase: DU99_13135.
  Acetylene <=> Ethylene. Acetylene + Reduced ferredoxin + 2 H+ + ATP + H2O <=> Ethylene + Oxidized ferredoxin + ADP + Orthophosphate (R05496, EC 1.18.6.1). Catalysed by nitrogenase molybdenum-iron protein alpha chain: DU99_23455; nitrogenase iron protein NifH: nifH (DU99_23460); nitrogenase molybdenum-iron protein beta chain: DU99_23450.
  Glycolate <=> Glyoxylate. Glycolate + NADP+ <=> Glyoxylate + NADPH + H+ (R00465, EC 1.1.1.79). Catalysed by glyoxylate/hydroxypyruvate reductase: DU99_00795, DU99_20930.
  Glycolate <=> Glyoxylate. Glycolate + Oxygen <=> Glyoxylate + Hydrogen peroxide (R00475, EC 1.1.3.15). Catalysed by glycolate dehydrogenase FAD-linked subunit: DU99_04010; glycolate dehydrogenase FAD-binding subunit: DU99_04015; glycolate dehydrogenase iron-sulfur subunit: DU99_04020.
  Glycolate <=> Glyoxylate. Glycolate + Acceptor <=> Glyoxylate + Reduced acceptor (R00476, EC 1.1.99.14). Catalysed by glycolate dehydrogenase FAD-linked subunit: DU99_04010; glycolate dehydrogenase FAD-binding subunit: DU99_04015; glycolate dehydrogenase iron-sulfur subunit: DU99_04020.
  Glycolate <=> Glyoxylate. Glycolate + NAD+ <=> Glyoxylate + NADH + H+ (R00717, EC 1.1.1.26). Catalysed by glyoxylate reductase: DU99_00890.
  Fumarate + Acetoacetate <=> 4-Fumarylacetoacetate. Acetoacetate + Fumarate <=> 4-Fumarylacetoacetate + H2O (R01364, EC 3.7.1.2). Catalysed by fumarylacetoacetate (FAA) hydrolase: DU99_16190.
  (S)-Malate <=> Glyoxylate. (S)-Malate + CoA <=> Acetyl-CoA + H2O + Glyoxylate (R00472, EC 2.3.3.9). Catalysed by malate synthase: DU99_00305.
  Pyruvate <=> Phosphoenolpyruvate. ATP + Pyruvate <=> ADP + Phosphoenolpyruvate (R00200, EC 2.7.1.40). Catalysed by pyruvate kinase: DU99_15425.
  Phosphonoacetaldehyde <=> Phosphonoacetate. Phosphonoacetaldehyde + NAD+ + H2O <=> Phosphonoacetate + NADH + H+ (R04251, EC 1.2.1.-). Catalysed by phosphonoacetaldehyde dehydrogenase: DU99_28540.
  Phosphonoacetate <=> Acetate. Phosphonoacetate + H2O <=> Acetate + Orthophosphate (R00318, EC 3.11.1.2). Catalysed by phosphonoacetate hydrolase: DU99_28545.
  Phosphoenolpyruvate <=> Enolpyruvoyl-2-diphospho-5'-guanosine. Phosphoenolpyruvate + GTP <=> Enolpyruvoyl-2-diphospho-5'-guanosine + Diphosphate (R12646, EC 2.7.7.105). Catalysed by 2-phospho-L-lactate/phosphoenolpyruvate guanylyltransferase: DU99_18235.
  Enolpyruvoyl-2-diphospho-5'-guanosine + 7,8-Didemethyl-8-hydroxy-5-deazariboflavin <=> Dehydro coenzyme F420-0. Enolpyruvoyl-2-diphospho-5'-guanosine + 7,8-Didemethyl-8-hydroxy-5-deazariboflavin <=> GMP + Dehydro coenzyme F420-0 (R12648, EC 2.7.8.28). Catalysed by LPPG:FO 2-phospho-L-lactate transferase: DU99_18230.
  Pyruvate <=> Acetyl-CoA. Pyruvate + CoA + NAD+ <=> Acetyl-CoA + CO2 + NADH + H+ (R00209, EC 1.2.1.104). Catalysed by pyruvate dehydrogenase E1 component subunit alpha: DU99_07575; pyruvate dehydrogenase E1 component subunit beta: DU99_07580; dihydrolipoyl dehydrogenase: DU99_07600, DU99_16175, DU99_16790; pyruvate dehydrogenase E2 component (dihydrolipoyllysine-residue acetyltransferase): DU99_07585.
  Pyruvate + Succinate semialdehyde <=> 2,4-Dihydroxyhept-2-enedioate. Succinate semialdehyde + Pyruvate <=> 2,4-Dihydroxyhept-2-enedioate (R01647, EC 4.1.2.52). Catalysed by 4-hydroxy-2-oxoheptanedioate aldolase: DU99_00075.
  Succinate semialdehyde <=> Succinate. Succinate semialdehyde + NAD+ + H2O <=> Succinate + NADH + H+ (R00713, EC 1.2.1.16). Catalysed by succinate-semialdehyde dehydrogenase / glutarate-semialdehyde dehydrogenase: gabD, DU99_24715, DU99_31410.
  Succinate semialdehyde <=> Succinate. Succinate semialdehyde + NADP+ + H2O <=> Succinate + NADPH + H+ (R00714, EC 1.2.1.16, 1.2.1.79). Catalysed by succinate-semialdehyde dehydrogenase / glutarate-semialdehyde dehydrogenase: gabD, DU99_24715, DU99_31410.

This pathway is Microbial metabolism in diverse environments - Sinorhizobium meliloti RMO17.
KEGG pathway smer01120
Class: Pathway map
